Naphthalene degradation - Vibrio sp. B1Z05
KEGG pathway viq00626
Organism: Vibrio sp. B1Z05 (Prokaryotes > Bacteria > other Gammaproteobacteria > Vibrio)
Derived from the reference map by orthology, which does not show that the pathway is active here.
Only part of this genome's gene assignments is listed here.
Class: Metabolism > Xenobiotics biodegradation and metabolism

[Reactions]
1-Hydroxymethylnaphthalene => 1-Naphthaldehyde. 1-Hydroxymethylnaphthalene + NAD+ <=> 1-Naphthaldehyde + NADH + H+ (R06917, EC 1.1.1.1). Catalysed by acetaldehyde dehydrogenase / alcohol dehydrogenase: adhE (QV280_04070).
(2-Naphthyl)methanol => 2-Naphthaldehyde. (2-Naphthyl)methanol + NAD+ <=> 2-Naphthaldehyde + NADH + H+ (R06927, EC 1.1.1.1). Catalysed by acetaldehyde dehydrogenase / alcohol dehydrogenase: adhE.
